Lactobacillus sakei subsp. sakei 23K (Tjmoutinho/Lactobacillus): Exchange and demand reactions
Organism: Latilactobacillus sakei subsp. sakei 23K
94 reactions.

Boundary reactions, extracellular, both ways: L-methionine R-oxide; Pb; L-alanylglycine; ala-L-Thr-L; ala-L-glu-L; Salicin; Cd2+; GLUM; D-Fructose; H2O; L-Glutamate; Na+; Cu2+; H+; L-Arabinose; D-Mannitol; Cys-Gly; GLCN; L-Arginine; Ornithine; Maltose; Glycerol; Gly-Met; Phosphate; L-Methionine; Choline sulfate; Zn2+; Choline; ala-L-asp-L; Sucrose; Dulcose; Gly-Phe; L-Serine; Xylose; D-Methionine; N-Acetyl-D-glucosamine; Butyro-betaine; Gly-Cys; Ursin; XAN; Gly-Gln; Allantoin; Sorbitol; Galactose; Cytosine; Mg; D-Mannose; Thiamin; L-Lysine; BET; Gly-Tyr; fe3; Mn2+; Co2+; ARSENOBETAINE; L-Methionine S-oxide; Hg2+; Ala-Leu; gly-asp-L; D-Glucose; TRHL; D-Ribose; HYXN; crotonobetaine; gly-pro-L; Gly-Leu; BIOT; O2; gly-glu-L; Ala-Gln; Uracil; met-L-ala-L; gly-asn-L; K+; Ala-His; CELB; CO2; Heme; ocdca; meso-2,6-Diaminopimelate; Sulfate; L-Isoleucine; CoA; Menaquinone 7; Putrescine; L-Tryptophan; Folate; NADP; Spermidine; Ca2+; Cl-; Riboflavin; L-Valine.

Boundary reactions, cytosol, both ways: Biomass.